AGORA2 Bacillus atrophaeus ATCC 49822 1: Starch and sucrose metabolism
Organism: Bacillus atrophaeus ATCC 49822 1
21 reactions and 12 genes.

1. Alpha-Amylase, Extracellular (Strch1 -> Strch2)
   8 H2O + starch, structure 1 (1,6-{7[1,4-Glc], 4[1,4-Glc]}) -> 8 D-glucose + starch, structure 2 (1,6-{2[1,4-Glc], [1,4-Glc]})  (extracellular space)
   MetaNetX MNXR95832

2. Oligo-1, 6-Glucosidase (Strch2 ->Strch3), Extracellular
   H2O + starch, structure 2 (1,6-{2[1,4-Glc], [1,4-Glc]}) -> D-glucose + Maltose  (extracellular space)
   MetaNetX MNXR102084

3. 1,4-beta-D-Glucan glucohydrolase, EC 3.2.1.21
   cellobiose + H2O -> 2 D-glucose  (cytosol)
   Genes: g.3133.peg.511 or g.3133.peg.2255
   MetaNetX MNXR6106

4. beta-glucosidase (methyl-alpha-D-glucoside), EC 3.2.1.21
   H2O + alpha-Methyl-D-glucoside <-> D-glucose + methanol  (cytosol)
   Genes: g.3133.peg.2255 or g.3133.peg.511
   MetaNetX MNXR94312

5. beta-glucosidase, EC 3.2.1.21
   H2O + beta-Methylglucoside <-> D-glucose + methanol  (cytosol)
   Genes: g.3133.peg.2255 or g.3133.peg.511
   MetaNetX MNXR94313

6. Maltodextrin glucosidase (dextrin), EC 3.2.1.20
   Dextrin + 5 H2O -> 6 D-glucose  (cytosol)
   Genes: g.3133.peg.2017
   MetaNetX MNXR94314

7. beta-fructofuranosidase, EC 3.2.1.26
   H2O + Sucrose 6-phosphate -> D-Fructose + D-Glucose 6-phosphate  (cytosol)
   Genes: g.3133.peg.4143
   MetaNetX MNXR82862

8. glycogen synthase (ADPGlc), EC 2.4.1.21
   ADP alpha-D-glucoside(2-) -> ADP + Glycogen + H+  (cytosol)
   Genes: g.3133.peg.2424
   MetaNetX MNXR80378

9. glycogen phosphorylase
   Glycogen + phosphate -> D-Glucose 1-phosphate  (cytosol)
   Genes: g.3133.peg.2761
   MetaNetX MNXR93939

10. 3 phospho D glyceroyl phosphate alpha D glucose 1 phosphate 6 phosphotransferase
   3-Phospho-D-glyceroyl phosphate + D-Glucose 1-phosphate <-> 3-Phospho-D-glycerate + Alpha-D-Glucose 1,6-bisphosphate  (cytosol)
   Genes: g.3133.peg.3798
   MetaNetX MNXR33785

11. Glucose-1-phosphate cytidylyltransferase (EC 2.7.7.33)
   CTP + D-Glucose 1-phosphate + H+ <-> CDPglucose + Diphosphate  (cytosol)
   Genes: g.3133.peg.2780
   MetaNetX MNXR71287

12. Isomaltose 6-alpha-D-glucanohydrolase, EC 3.2.1.10
   H2O + Isomaltose, Brachiose -> 2 D-glucose  (cytosol)
   Genes: g.3133.peg.2017
   MetaNetX MNXR93734

13. maltose-6-phosphate hydrolase, EC 3.2.1.122
   H2O + Maltose 6-phosphate -> D-Glucose 6-phosphate + D-glucose  (cytosol)
   Genes: g.3133.peg.3886
   MetaNetX MNXR93691

14. Maltodextrin glucosidase (maltoheptaose), EC 3.2.1.1
   H2O + maltoheptaose -> D-glucose + Maltohexaose  (cytosol)
   Genes: g.3133.peg.2017
   MetaNetX MNXR94230

15. Maltodextrin glucosidase (maltohexaose), EC 3.2.1.1
   H2O + Maltohexaose -> D-glucose + maltopentaose  (cytosol)
   Genes: g.3133.peg.2017
   MetaNetX MNXR94229

16. Maltodextrin glucosidase (maltopentaose), EC 3.2.1.1
   H2O + maltopentaose -> D-glucose + Maltotetraose  (cytosol)
   Genes: g.3133.peg.2017
   MetaNetX MNXR93798

17. Maltodextrin glucosidase (maltotetraose), EC 3.2.1.1
   H2O + Maltotetraose -> D-glucose + maltotriose  (cytosol)
   Genes: g.3133.peg.2017
   MetaNetX MNXR94228

18. Maltodextrin Glucosidase (Maltotriose), EC 3.2.1.20
   H2O + maltotriose -> D-glucose + Maltose  (cytosol)
   Genes: g.3133.peg.2017
   MetaNetX MNXR101619

19. Alpha-Glucosidase, EC 3.2.1.20
   H2O + Maltose -> 2 D-glucose  (cytosol)
   Genes: g.3133.peg.2017 or g.3133.peg.578
   KEGG R00028; MetaNetX MNXR101350

20. maltose O-acetyltransferase, EC 2.3.1.79
   Acetyl-CoA + Maltose <-> Acetyl-maltose + CoA  (cytosol)
   Genes: g.3133.peg.4165
   MetaNetX MNXR3392

21. trehalose-6-phosphate hydrolase, EC 3.2.1.93
   H2O + alpha,alpha-Trehalose 6-phosphate -> D-Glucose 6-phosphate + D-glucose  (cytosol)
   Genes: g.3133.peg.3404
   MetaNetX MNXR93690

Genes: g.3133.peg.511, g.3133.peg.2255, g.3133.peg.2017, g.3133.peg.4143, g.3133.peg.3798, g.3133.peg.2780, g.3133.peg.2761, g.3133.peg.2424, g.3133.peg.578, g.3133.peg.3886, g.3133.peg.4165, g.3133.peg.3404